Reactions with no subsystem in Acetonema longum DSM 6540
Subsystem of EMBL GEMs Acetonema longum DSM 6540, a genome-scale metabolic model of Acetonema longum DSM 6540. It holds 23 reactions and 22 genes.

1. Alcohol dehydrogenase (propanol) (ALCD3), EC 1.1.1.202
   NAD+ + 1-Propanol ⇌ H+ + NADH + Propanal  (cytosol)
   Genes: WP_004095054.1

2. Arsenate reductase (thioredoxin) (ASR2), EC 1.20.4.4
   Arsenate + Reduced thioredoxin → Arsenite + H2O + Oxidized thioredoxin  (cytosol)
   Genes: WP_004098505.1

3. Cystathionine b synthase (CYSTS_2)
   L-Homocysteine + L-Serine → H2O + L Cystathionine  (cytosol)

4. Cystathionine g lyase (CYSTGL_1)
   H2O + L Cystathionine → 2-Oxobutanoate + L-Cysteine + Ammonium  (cytosol)
   Genes: WP_004094187.1

5. Cysteine lyase (nadph) (CYSLY3)
   L-Cysteine + H+ + NADPH → L-Alanine + Hydrogen sulfide + NADP+  (cytosol)
   Genes: WP_004094982.1

6. Biomass reaction (Growth)
   0.000215957 10-Formyltetrahydrofolate + 0.497466 L-Alanine + 0.000215957 S-Adenosyl-L-methionine + 0.286451 L-Arginine + 0.233442 L-Asparagine + 0.233442 L-Aspartate + 52.4155 ATP + 0.00504062 Calcium + 0.00504062 Chloride + 0.000557809 CoA + 9.68419e-05 Co2+ + 0.129292 CTP + 0.000686609 Cu2+ + 0.0886878 L-Cysteine + 0.0253397 DATP + 0.0261638 DCTP + 0.0261638 DGTP + 0.0253397 DTTP + 0.000215957 FAD + 0.00650293 Fe2+ + 0.00756142 Fe3+ + 0.254849 L-Glutamine + 0.254849 L-Glutamate + 0.59329 Glycine + 0.208303 GTP + 47.0666 H2O + 0.0917461 L-Histidine + 0.281354 L-Isoleucine + 0.189029 Potassium + 0.436303 L-Leucine + 0.332324 L-Lysine + 0.148832 L-Methionine + 0.00840103 Magnesium + 0.000215957 5,10-Methylenetetrahydrofolate + 0.000669178 Mn2+ + 9.68419e-05 Menaquinol 8 + 0.00177318 NAD+ + 0.000432883 NADP+ + 0.179414 L-Phenylalanine + 0.214074 L-Proline + 0.000215957 Pyridoxal 5'-phosphate + 0.000215957 Riboflavin + 0.208977 L-Serine + 0.004201 Sulfate + 0.000215957 5,6,7,8-Tetrahydrofolate + 0.000215957 Thiamine diphosphate + 0.245675 L-Threonine + 0.0550478 L-Tryptophan + 0.133541 L-Tyrosine + 0.0968419 Undecaprenyl-diphospho-N-acetylmuramoyl-(N-acetylglucosamine)-L-ala-D-glu-meso-2,6-diaminopimeloyl-D-ala-D-ala + 0.139553 UTP + 0.409798 L-Valine + 0.000330231 Zinc → 52.2462 ADP + 52.2462 H+ + 52.242 Phosphate + 0.749462 Diphosphate  (cytosol)

7. SCYSSL (SCYSSL_1)
   2 Reduced glutathione + S-Sulfo-L-cysteine ⇌ L-Cysteine + Oxidized glutathione + H+ + Sulfite  (cytosol)

8. 3 hydroxyacyl CoA dehydratase  3 hydroxydodecanoyl CoA (ECOAH5_2)
   (S)-3-Hydroxydodecanoyl-CoA ⇌ H2O + Trans Dodec 2 enoyl CoA  (cytosol)

9. 3 hydroxyacyl CoA dehydrogenase  acetoacetyl CoA (HACD1_2)
   Acetoacetyl-CoA + H+ + NADH ⇌ NAD+ + S 3 Hydroxybutyryl CoA  (cytosol)
   Genes: WP_004099936.1

10. 3 hydroxyacyl CoA dehydratase  3 hydroxybutanoyl CoA (ECOAH1_2)
   S 3 Hydroxybutyryl CoA ⇌ Crotonoyl-CoA + H2O  (cytosol)

11. IMP cyclohydrolase (ICH), EC 3.5.4.10
   5-Formamido-1-(5-phospho-D-ribosyl)imidazole-4-carboxamide → H2O + IMP  (cytosol)
   Genes: WP_004092458.1

12. Acetohydroxy acid isomeroreductase (KARA1i), EC 1.1.1.86
   (S)-2-Acetolactate + H+ + NADPH → (R)-2,3-Dihydroxy-3-methylbutanoate + NADP+  (cytosol)
   Genes: WP_004096922.1

13. Methylmalonate semialdehyde dehydrogenase (MMSAD1_1)
   CoA + NAD+ + 2R 2 Methyl 3 oxopropanoate → CO2 + NADH + Propanoyl-CoA  (cytosol)
   Genes: WP_040293525.1

14. Nicotinate phosphoribosyltransferase (NCTPPRT)
   Nicotinate D-ribonucleotide + Diphosphate ⇌ H+ + Nicotinate + 5-Phospho-alpha-D-ribose 1-diphosphate  (cytosol)

15. NADH oxidase (NOX), EC 1.6.3.3
   H+ + NADH + O2 → Hydrogen peroxide + NAD+  (cytosol)
   Genes: WP_004099128.1 and WP_004099129.1

16. OP4ENH3, EC 4.2.1.80
   H2O + 2-Oxopent-4-enoate → 4-Hydroxy-2-oxopentanoate  (cytosol)
   Genes: WP_004094576.1

17. HOPNTAL3, EC 4.1.3.39
   4-Hydroxy-2-oxopentanoate → Acetaldehyde + Pyruvate  (cytosol)
   Genes: WP_004094579.1

18. Pyruvate synthase (POR_2)
   CoA + Pyruvate + Ferredoxin (oxidized form 4:2) ⇌ Acetyl-CoA + CO2 + H+ + Ferredoxin (reduced form 4:2)  (cytosol)
   Genes: WP_004095358.1

19. Ferredoxin : nadp reductase (FRNDPR2r_1)
   H+ + NADH + 2 NADP+ + Ferredoxin (reduced form 4:2) → NAD+ + 2 NADPH + Ferredoxin (oxidized form 4:2)  (cytosol)
   Genes: WP_004099243.1

20. Oxygen Independent coproporphyrinogen-III oxidase (CPPPGOAN2_1)
   2 S-Adenosyl-L-methionine + Coproporphyrinogen III + 2 NADPH + 2 Ferredoxin (oxidized form 4:2) → 2 CO2 + 2 5'-Deoxyadenosine + 2 H+ + 2 L-Methionine + 2 NADP+ + Protoporphyrinogen IX + 2 Ferredoxin (reduced form 4:2)  (cytosol)
   Genes: WP_040293426.1

21. Nitrogenase (NIT1b_1)
   16 ATP + 16 H2O + 4 Ferredoxin (reduced form 4:2) + Nitrogen → 16 ADP + 6 H+ + H2 + 2 Ammonium + 16 Phosphate + 4 Ferredoxin (oxidized form 4:2)  (cytosol)
   Genes: (WP_004094239.1 and WP_004097450.1 and WP_004099774.1) or (WP_004094239.1 and WP_004099774.1 and WP_004099776.1) or (WP_004097450.1 and WP_004097964.1 and WP_004099774.1) or (WP_004097964.1 and WP_004099774.1 and WP_004099776.1)

22. Phosphoglycerate kinase (PGK_1)
   3-Phospho-D-glyceroyl phosphate + ADP ⇌ 3-Phospho-D-glycerate + ATP  (cytosol)
   Genes: WP_004095726.1

23. Phosphoglycerate mutase (PGM_1), EC 5.4.2.12
   3-Phospho-D-glycerate ⇌ D-Glycerate 2-phosphate  (cytosol)
   Genes: WP_004095721.1